2-Acyl-sn-glycero-3-phosphoethanolamine (N-C14:0) metabolism (SMP0678333)

Organism: Shewanella denitrificans (strain OS217 / ATCC BAA-1090 / DSM 15013)
Category: Metabolite Pathway / Metabolic
Propagated by homology from SMP0653515

Description
The metabolism of 1-Acyl-sn-glycero-3-phosphoethanolamine compounds represents a tightly coordinated sequence of biosynthetic and degradative processes that connect lipid metabolism with central carbon pathways such as glycolysis. The pathway typically begins with the formation of glycerol 3-phosphate, generated through the NADPH-dependent reduction of dihydroxyacetone phosphate (DHAP) by glycerol-3-phosphate dehydrogenase, linking the lipid pathway to glycolytic intermediates. This glycerol 3-phosphate then serves as a foundational scaffold for phospholipid biosynthesis. In the first acylation step, glycerol-3-phosphate acyltransferase transfers an acyl group from a corresponding acyl-CoA (such as lauroyl-, myristoyl-, or palmitoyl-CoA) to the sn-1 position, producing a lysophosphatidic acid (LysoPA) species. A second acyl chain, typically unsaturated, is added at the sn-2 position by 1-acylglycerol-3-phosphate O-acyltransferase, forming a fully acylated phosphatidic acid (PA). This PA is then activated by CDP-diglyceride synthetase using cytidine triphosphate (CTP) to yield CDP-diacylglycerol (CDP-DG), a key intermediate in the biosynthesis of phospholipids. Through the action of phosphatidylserine synthase, L-serine is incorporated to form phosphatidylserine (PS), which is subsequently decarboxylated by phosphatidylserine decarboxylase to produce phosphatidylethanolamine (PE). This PE can then undergo N-acylation of its ethanolamine headgroup, catalyzed by phospholipase A1, which transfers an additional acyl group (often saturated) from an acyl-CoA to form 1-Acyl-sn-glycero-3-phosphoethanolamine (N-acyl-PE). At this point, the N-acyl-PE molecule may function as a membrane-associated signaling or structural lipid. However, it can also be routed back into central metabolism. Glycerophosphoryl diester phosphodiesterase hydrolyzes the compound to yield 1-acyl-sn-glycerol 3-phosphate, ethanolamine, and a proton. The liberated ethanolamine is further catabolized by ethanolamine ammonia-lyase, which converts it into acetaldehyde and ammonia. Acetaldehyde is then oxidized by acetaldehyde dehydrogenase in the presence of NAD⁺ and Coenzyme A to form acetyl-CoA, a core metabolic intermediate that feeds directly into the TCA cycle or glycolysis via the acetyl-CoA.